One subsystem of Lactobacillus rhamnosus strain 214_LRHA (Tjmoutinho/Lactobacillus), a genome-scale metabolic model of Lacticaseibacillus rhamnosus: 6 reactions and 7 genes.
The model file names no subsystems; reactions are grouped by the subsystem or pathway that their identifiers have in BiGG, VMH, KEGG or MetaCyc, so a group may be only a fragment of its pathway.

1. 1D-myo-Inositol 1-phosphate phosphohydrolase, EC 3.1.3.25
   H2O + Inositol 1-phosphate => Phosphate + L-Inositol  (cytosol)
   Genes: 47715__SBML_DOTfSBML_DOT__peg_._1631

2. ATP:1D-myo-inositol-1,3,4,6-tetrakisphosphate 5-phosphotransferase, EC 2.7.1.140
   ATP + Inositol 1,3,4,6-tetrakisphosphate <=> ADP + Inositol 1,3,4,5,6-pentakisphosphate  (cytosol)
   Genes: 47715__SBML_DOTfSBML_DOT__peg_._1127 or 47715__SBML_DOTfSBML_DOT__peg_._2216 or 47715__SBML_DOTfSBML_DOT__peg_._2643

3. 1D-myo-Inositol 4-phosphate phosphohydrolase, EC 3.1.3.25
   H2O + Inositol 4-phosphate => Phosphate + L-Inositol  (cytosol)
   Genes: 47715__SBML_DOTfSBML_DOT__peg_._1631

4. 2,4,6/3,5-Pentahydroxycyclohexanone hydro-lyase, EC 4.2.1.44
   2-Inosose => H2O + DKDI  (cytosol)
   Genes: 47715__SBML_DOTfSBML_DOT__peg_._1504

5. 3D-(3,5/4)-Trihydroxycyclohexane-1,2-dione acylhydrolase (decyclizing), EC 3.7.1.-, 3.7.1.22
   H2O + DKDI => H+ + 5-Deoxy glucuronic acid  (cytosol)
   Genes: 47715__SBML_DOTfSBML_DOT__peg_._1507

6. 5-Deoxy-glucuranate isomerase, EC 5.3.1.-
   5-Deoxy glucuronic acid <=> DKH  (cytosol)
   Genes: 47715__SBML_DOTfSBML_DOT__peg_._1509

Subsystem: Inositol phosphate metabolism